One subsystem of EMBL GEMs Streptococcus gallolyticus subsp gallolyticus DSM 16831, a genome-scale metabolic model of Streptococcus gallolyticus subsp gallolyticus DSM 16831: 3 reactions and 8 genes.
The model file names no subsystems; reactions are grouped by the subsystem or pathway that their identifiers have in BiGG, VMH, KEGG or MetaCyc, so a group may be only a fragment of its pathway.

reaction | equation | compartment | EC | gene rule | PMID
L-arginine transport via ABC system | ATP [cytosol] + H2O [cytosol] + L-Arginine [extracellular space] => ADP [cytosol] + L-Arginine [cytosol] + H+ [cytosol] + Phosphate [cytosol] | several | 3.6.3.21 | FOC63_RS09270 [WP_009854101_1] and FOC63_RS00040 [WP_009854497_1] and WP_077497139.1 | -
Raffinose transport via ABC system (import) | ATP [cytosol] + H2O [cytosol] + Raffinose [extracellular space] => ADP [cytosol] + H+ [cytosol] + Phosphate [cytosol] + Raffinose [cytosol] | several | - | - | -
L-threonine transport via ABC system | ATP [cytosol] + H2O [cytosol] + L-Threonine [extracellular space] => ADP [cytosol] + H+ [cytosol] + Phosphate [cytosol] + L-Threonine [cytosol] | several | - | FOC63_RS01385 [WP_003066020_1] and FOC63_RS01380 [WP_009854757_1] and FOC63_RS01390 [WP_009854758_1] and FOC63_RS01395 [WP_009854759_1] and FOC63_RS01400 [WP_009854760_1] | -

Subsystem: ATP-driven transport